Pathway: beta-Alanine metabolism - Eubacterium siraeum 70/3
KEGG pathway esu00410
Organism: Eubacterium siraeum 70/3 (Prokaryotes > Bacteria > Clostridia > unclassified Oscillospiraceae)
Projected from a reference pathway through KEGG orthologs, so not all of it need apply to this organism.
Class: Metabolism > Metabolism of other amino acids

Pyrimidine degradation, uracil => beta-alanine, thymine => 3-aminoisobutanoate (module M00046, partly present)
(1) Uracil <=> 5,6-Dihydrouracil. 5,6-Dihydrouracil + NAD+ <=> Uracil + NADH + H+ (R00977, EC 1.3.1.1). Catalysed by dihydropyrimidine dehydrogenase (NAD+) subunit PreA: EUS_26160.
(2) 5,6-Dihydrouracil <=> 3-Ureidopropionate. 5,6-Dihydrouracil + H2O <=> 3-Ureidopropionate (R02269, EC 3.5.2.2). Catalysed by dihydropyrimidinase: EUS_26170.
(3) 3-Ureidopropionate <=> beta-Alanine. 3-Ureidopropionate + H2O <=> beta-Alanine + CO2 + Ammonia (R00905, EC 3.5.1.6). Catalysed by beta-ureidopropionase / N-carbamoyl-L-amino-acid hydrolase: EUS_26750.
(4) New starting compound: Thymine => (R)-5,6-Dihydrothymine. (R)-5,6-Dihydrothymine + NAD+ <=> Thymine + NADH + H+ (R11026, EC 1.3.1.1). Catalysed by dihydropyrimidine dehydrogenase (NAD+) subunit PreA: EUS_26160.
(5) (R)-5,6-Dihydrothymine => (R)-3-Ureidoisobutyrate. (R)-5,6-Dihydrothymine + H2O <=> (R)-3-Ureidoisobutyrate (R03055, EC 3.5.2.2). Catalysed by dihydropyrimidinase: EUS_26170.
(6) (R)-3-Ureidoisobutyrate => (R)-3-Amino-2-methylpropanoate. (R)-3-Ureidoisobutyrate + H2O <=> (R)-3-Amino-2-methylpropanoate + CO2 + Ammonia (R04666, EC 3.5.1.6). Catalysed by beta-ureidopropionase / N-carbamoyl-L-amino-acid hydrolase: EUS_26750.

Further reactions
beta-Alanine <=> 3-Oxopropanoate. beta-Alanine + 2-Oxoglutarate <=> 3-Oxopropanoate + L-Glutamate (R00908, EC 2.6.1.120). Catalysed by beta-alanine---2-oxoglutarate transaminase: EUS_26180.
